One subsystem of AGORA2 Escherichia coli MS 85 1, a genome-scale metabolic model of Escherichia coli MS 85 1, version 2.01: 28 reactions and 17 genes.

1. oxidoreductase, EC 1.14.13.-
   2-Octaprenyl-3-methyl-6-methoxy-1,4-benzoquinone + NADPH + O2 → H2O + NADP+ + 2-Octaprenyl-3-methyl-5-hydroxy-6-methoxy-1,4-benzoquinone  (cytosol)
   Genes: 679202.3.2806_16.peg

2. 3-demethylubiquinone-9 3-o-methyltransferase, EC 2.1.1.64
   S-Adenosyl-L-methionine + 2-Octaprenyl-3-methyl-5-hydroxy-6-methoxy-1,4-benzoquinone ⇌ S-Adenosyl-L-homocysteine + Ubiquinone-8  (cytosol)
   Genes: 679202.3.2656_11.peg or 679202.3.2656_11.peg

3. S-adenosylmethione,2-demthylmenaquinone methyltransferase (menaquinone 7)
   S-Adenosyl-L-homocysteine + Menaquinol 7 + NADP+ → 2-Demethylmenaquinone 7 + S-Adenosyl-L-methionine + NADPH  (cytosol)

4. 1,4-dihydroxy-2-naphthoate polyprenyltransferase, EC 2.5.1.74
   2-Demethylmenaquinone 7 + CO2 + NADH + Diphosphate → 1,4-Dihydroxy-2-naphthoate + all-trans-Heptaprenyl diphosphate + NAD+  (cytosol)

5. 1,4-dihydroxy-2-naphthoate octaprenyltransferase
   1,4-Dihydroxy-2-naphthoate + all-trans-Octaprenyl diphosphate → 2-Demethylmenaquinone 8 + CO2 + H+ + Diphosphate  (cytosol)
   Genes: 679202.3.3651.peg

6. S-adenosylmethione:2-demthylmenaquinone methyltransferase (menaquinone 8)
   2-Demethylmenaquinone 8 + S-Adenosyl-L-methionine ⇌ S-Adenosyl-L-homocysteine + H+ + Menaquinone 8  (cytosol)
   Genes: 679202.3.3726.peg

7. 1,4-dihydroxy-2-naphthoate octaprenyltransferase, EC 2.5.1.74
   1,4-Dihydroxy-2-naphthoate + H+ + all-trans-Octaprenyl diphosphate → 2-Demethylmenaquinol 8 + CO2 + Diphosphate  (cytosol)

8. S-adenosylmethione:2-demthylmenaquinole methyltransferase (menaquinone 8), EC 2.1.1.163
   2-Demethylmenaquinol 8 + S-Adenosyl-L-methionine → S-Adenosyl-L-homocysteine + H+ + Menaquinol 8  (cytosol)

9. 3-Dimethylubiquinonol 3-methyltransferase, EC 2.1.1.64
   2-Octaprenyl-3-methyl-5-hydroxy-6-methoxy-1,4-benzoquinol + S-Adenosyl-L-methionine → S-Adenosyl-L-homocysteine + H+ + Ubiquinol-8  (cytosol)

10. 2-octaprenyl-6-hydroxyphenol methylase, EC 2.1.1.222, 2.1.1.64
   2-Octaprenyl-6-hydroxyphenol + S-Adenosyl-L-methionine → 2-Octaprenyl-6-methoxyphenol + S-Adenosyl-L-homocysteine + H+  (cytosol)
   Genes: 679202.3.2656_11.peg or 679202.3.2656_11.peg

11. 2-octaprenyl-6-methoxyphenol hydroxylase, EC 1.14.13.-
   2-Octaprenyl-6-methoxyphenol + O2 → 2-Octaprenyl-6-methoxy-1,4-benzoquinone + H2O  (cytosol)
   Genes: 679202.3.1316.peg

12. 2-octaprenyl-6-methoxyphenol hydroxylase (anaerobic), EC 1.14.13.-
   2-Octaprenyl-6-methoxyphenol + 2 ATP + 3 H2O + NAD+ → 2-Octaprenyl-6-methoxy-1,4-benzoquinol + 2 ADP + 3 H+ + NADH + 2 phosphate  (cytosol)

13. 2-Octaprenyl-6-methoxy-benzoquinol methylase, EC 2.1.1.201
   2-Octaprenyl-6-methoxy-1,4-benzoquinol + S-Adenosyl-L-methionine → 2-Octaprenyl-3-methyl-6-methoxy- 1,4-benzoquinol + S-Adenosyl-L-homocysteine + H+  (cytosol)

14. 2-Octaprenyl-3-methyl-6-methoxy-1,4-benzoquinol hydroxylase (anaerobic), EC 1.14.13.-
   2-Octaprenyl-3-methyl-6-methoxy- 1,4-benzoquinol + 2 ATP + 3 H2O + NAD+ → 2-Octaprenyl-3-methyl-5-hydroxy-6-methoxy-1,4-benzoquinol + 2 ADP + 3 H+ + NADH + 2 phosphate  (cytosol)

15. Chorismate pyruvate lyase, EC 4.1.3.40
   chorismate → 4-hydroxybenzoate + Pyruvate  (cytosol)
   Genes: 679202.3.3179_1.peg

16. Hydroxybenzoate octaprenyltransferase, EC 2.5.1.39
   4-hydroxybenzoate + all-trans-Octaprenyl diphosphate → 3-Octaprenyl-4-hydroxybenzoate + Diphosphate  (cytosol)
   Genes: 679202.3.3180_4.peg

17. Octaprenyl-hydroxybenzoate decarboxylase, EC 4.1.1.-
   3-Octaprenyl-4-hydroxybenzoate + H+ → 2-Octaprenylphenol + CO2  (cytosol)
   Genes: 679202.3.3734_6.peg

18. R04987, EC 1.14.13.-
   2-Octaprenylphenol + H+ + NADPH + O2 → 2-Octaprenyl-6-hydroxyphenol + H2O + NADP+  (cytosol)
   Genes: 679202.3.1315.peg

19. 2-Octaprenylphenol hydroxylase (anaerobic)
   2-Octaprenylphenol + 2 ATP + 3 H2O + NAD+ → 2-Octaprenyl-6-hydroxyphenol + 2 ADP + 3 H+ + NADH + 2 phosphate  (cytosol)

20. 2 succinyl 6 hydroxy 2 4 cyclohexadiene 1 carboxylate synthase, EC 4.2.99.20, 2.2.1.9
   2-Oxoglutarate + H+ + Isochorismate ⇌ 2-Succinyl-6-hydroxy-2,4-cyclohexadiene-1-carboxylate + CO2 + Pyruvate  (cytosol)

21. O-succinylbenzoate-CoA synthase, EC 4.2.1.-
   2-Succinyl-6-hydroxy-2,4-cyclohexadiene-1-carboxylate → H2O + o-Succinylbenzoate  (cytosol)
   Genes: 679202.3.2684.peg

22. o-succinylbenzoate-CoA ligase, EC 6.2.1.26
   ATP + CoA + o-Succinylbenzoate → AMP + Diphosphate + O-Succinylbenzoyl-CoA  (cytosol)
   Genes: 679202.3.2683.peg

23. 1,4-dihydroxy-2-naphthoyl-CoA synthase
   H+ + O-Succinylbenzoyl-CoA → 1,4-Dihydroxy-2-naphthoyl-CoA + H2O  (cytosol)
   Genes: HMPREF9350_RS13200

24. 1,4-dihydroxy-2-naphthoyl-CoA hydrolase
   1,4-Dihydroxy-2-naphthoyl-CoA + H2O → CoA + 1,4-Dihydroxy-2-naphthoate + H+  (cytosol)
   Genes: 679202.3.736.peg

25. naphthoate synthase, EC 4.1.3.36
   O-Succinylbenzoyl-CoA → CoA + 1,4-Dihydroxy-2-naphthoate  (cytosol)
   Genes: 679202.3.2685.peg

26. isochorismate synthase, EC 5.4.99.6
   chorismate ⇌ Isochorismate  (cytosol)
   Genes: 679202.3.2688.peg

27. 2-succinyl-5-enolpyruvyl-6-hydroxy-3-cyclohexene-1-carboxylic-acid synthase, EC 2.2.1.9
   2-Oxoglutarate + H+ + Isochorismate → 2-Succinyl-5-enolpyruvyl-6-hydroxy-3-cyclohexene-1-carboxylate + CO2  (cytosol)
   Genes: 679202.3.2687.peg

28. 2-succinyl-6-hydroxy-2,4-cyclohexadiene-1-carboxylate synthase, EC 4.2.99.20
   2-Succinyl-5-enolpyruvyl-6-hydroxy-3-cyclohexene-1-carboxylate → 2-Succinyl-6-hydroxy-2,4-cyclohexadiene-1-carboxylate + Pyruvate  (cytosol)
   Genes: 679202.3.2686.peg

Genes: 679202.3.2806_16.peg, 679202.3.1316.peg, 679202.3.3726.peg, 679202.3.3179_1.peg, 679202.3.3651.peg, HMPREF9350_RS13200, 679202.3.2656_11.peg, 679202.3.3180_4.peg, 679202.3.2688.peg, 679202.3.736.peg, 679202.3.1315.peg, 679202.3.2685.peg, 679202.3.3734_6.peg, 679202.3.2687.peg, 679202.3.2686.peg, 679202.3.2683.peg, 679202.3.2684.peg

Subsystem: Ubiquinone and other terpenoid-quinone biosynthesis